A KEGG organism pathway
Organism: Klebsiella pneumoniae subsp. pneumoniae KPNIH29 (Prokaryotes > Bacteria > Enterobacteria > Klebsiella)
Genes are placed on KEGG's reference pathway by orthology. The organism may not use every step.
Only part of this genome's gene assignments is listed here.

[Reactions]
- 3-Hydroxyanthranilate => Cinnavalininate. 2 3-Hydroxyanthranilate + 4 Oxygen <=> Cinnavalininate + 2 Superoxide + 2 Hydrogen peroxide + 2 H+ (R02670, EC 1.11.1.21, 1.11.1.6). Catalysed by catalase: katE (KPNIH29_10900); catalase-peroxidase: KPNIH29_13945.
- Indolepyruvate => Indole-3-acetaldehyde. Indolepyruvate <=> Indole-3-acetaldehyde + CO2 (R01974, EC 4.1.1.74). Catalysed by indolepyruvate decarboxylase: KPNIH29_19025.
- 2-Oxoadipate => Glutaryl-CoA. 2-Oxoadipate + CoA + NAD+ <=> Glutaryl-CoA + CO2 + NADH + H+ (R01933, EC 1.2.1.-). Catalysed by dihydrolipoyl dehydrogenase: KPNIH29_04440; 2-oxoglutarate dehydrogenase E2 component (dihydrolipoamide succinyltransferase): KPNIH29_08040.
- Crotonoyl-CoA => (S)-3-Hydroxybutanoyl-CoA. (S)-3-Hydroxybutanoyl-CoA <=> Crotonoyl-CoA + H2O (R03026, EC 4.2.1.17). Catalysed by enoyl-CoA hydratase: KPNIH29_11800; 3-hydroxyacyl-CoA dehydrogenase / enoyl-CoA hydratase / 3-hydroxybutyryl-CoA epimerase: fadJ (KPNIH29_18930); 3-hydroxyacyl-CoA dehydrogenase / enoyl-CoA hydratase / 3-hydroxybutyryl-CoA epimerase / enoyl-CoA isomerase: fadB (KPNIH29_00975).
- (S)-3-Hydroxybutanoyl-CoA => Acetoacetyl-CoA. (S)-3-Hydroxybutanoyl-CoA + NAD+ <=> Acetoacetyl-CoA + NADH + H+ (R01975, EC 1.1.1.35). Catalysed by 3-hydroxyacyl-CoA dehydrogenase / enoyl-CoA hydratase / 3-hydroxybutyryl-CoA epimerase: fadJ; 3-hydroxyacyl-CoA dehydrogenase / enoyl-CoA hydratase / 3-hydroxybutyryl-CoA epimerase / enoyl-CoA isomerase: fadB.
- Acetoacetyl-CoA => Acetyl-CoA. 2 Acetyl-CoA <=> CoA + Acetoacetyl-CoA (R00238, EC 2.3.1.9). Catalysed by acetyl-CoA C-acetyltransferase: KPNIH29_13250, KPNIH29_15190, KPNIH29_21785.

The pathway described above: Tryptophan metabolism - Klebsiella pneumoniae subsp. pneumoniae KPNIH29
KEGG pathway kpv00380
Class: Metabolism > Amino acid metabolism
